2702.505 (emmamglass/bacterialvaginosis_interactions): Thiamine metabolism
Organism: Gardnerella vaginalis
6 reactions and 4 genes.
The model file names no subsystems; reactions are grouped by the subsystem or pathway that their identifiers have in BiGG, VMH, KEGG or MetaCyc, so a group may be only a fragment of its pathway.
Identifiers like gvg:HMPREF0421_20209 are KEGG genes, often of other species, which seem to stand in for this genome's matching genes.

- Toxopyrimidine + ATP ⇌ ADP + H+ + 4-Amino-5-phosphomethyl-2-methylpyrimidine in the cytosol. Hydroxymethylpyrimidine Kinase (Phosphorylating) (EC 2.7.1.49), encoded by gvg:HMPREF0421_20209.
- 4-Amino-5-phosphomethyl-2-methylpyrimidine + ATP ⇌ 4-Amino-2-methyl-5-diphosphomethylpyrimidine + ADP in the cytosol. Hydroxymethylpyrimidine Phosphokinase (EC 2.7.4.7), encoded by gvg:HMPREF0421_20209.
- 4-Methyl-5--2-hydroxyethyl-thiazole + ATP ⇌ 4-Methyl-5--2-phosphoethyl-thiazole + ADP + H+ in the cytosol. Hydroxyethylthiazole Kinase (EC 2.7.1.50), encoded by gvg:HMPREF0421_20554.
- Thiamin + ATP ⇌ TPP + AMP + H+ in the cytosol. Thiamine Pyrophosphokinase (EC 2.7.6.2), encoded by gvg:HMPREF0421_21167.
- H2O + TPP ⇌ Phosphate + H+ + Thiamine phosphate in the cytosol. Thiamin Diphosphate Phosphohydrolase (EC 3.6.1.15), encoded by psuu:Psuf_007680.
- Thiamine phosphate + H2O → Phosphate + H+ + Thiamin in the cytosol. Rxnqt-4191.D (EC 3.1.3.-, 3.1.3.100, 3.1.3.2), encoded by psuu:Psuf_007680.